One subsystem of AGORA2 Helicobacter pylori HP250AFiV, a genome-scale metabolic model of Helicobacter pylori HP250AFiV, version 2.01: 25 reactions and 20 genes.
Reactions are grouped by the subsystem they have in other AGORA2 strains.

- chorismate + L-glutamine => 4-amino-4-deoxychorismate + L-glutamate in the cytoplasm. 4-amino-4-deoxychorismate synthase (EC 2.6.1.85), encoded by 1159068.3.530_22.peg or 1159068.3.779_21.peg.
- 4-amino-4-deoxychorismate => 4-Aminobenzoate + H+ + Pyruvate in the cytoplasm. 4-aminobenzoate synthase (EC 4.1.3.38), encoded by 1159068.3.530_22.peg.
- 2-Amino-4-hydroxy-6-hydroxymethyl-7,8-dihydropteridine + 4-Aminobenzoate => Dihydropteroate + H2O in the cytoplasm. dihydropteroate synthase (EC 2.5.1.15), encoded by HMPREF1440_RS07200 or WP_001949396.1 or WP_001949222.1.
- ATP + Dihydropteroate + L-glutamate => ADP + 7,8-Dihydrofolate + H+ + phosphate in the cytoplasm. dihydrofolate synthase (EC 6.3.2.12), encoded by 1159068.3.1010_11_19.peg.
- 7,8-Dihydrofolate + NADP+ <=> Folate + NADPH in the cytoplasm. dihydrofolate reductase (EC 1.5.1.3), encoded by HMPREF1440_RS07200.
- 7,8-Dihydrofolate + H+ + NADPH <=> NADP+ + 5,6,7,8-Tetrahydrofolate in the cytoplasm. Dihydrofolate Reductase (EC 1.5.1.3), encoded by 1159068.3.1523_13.peg.
- 5-formyltetrahydrofolate(2-) + L-glutamate <=> H+ + N-Formyl-L-glutamate + 5,6,7,8-Tetrahydrofolate in the cytoplasm. 5-Formyltetrahydrofolate:L-glutamate N-formiminotransferase, encoded by HMPREF1440_RS06180 or WP_001949495.1.
- ATP + L-glutamate + 5,6,7,8-Tetrahydrofolate => ADP + H+ + phosphate + Tetrahydrofolyl-[Glu](2) in the cytoplasm. TetrahydrofolateL-glutamate gamma-ligase (ADP-forming) (EC 6.3.2.17), encoded by 1159068.3.1010_11_19.peg.
- 5-Formiminotetrahydrofolate + L-glutamate <=> N-Formimidoyl-L-glutamate + H+ + 5,6,7,8-Tetrahydrofolate in the cytoplasm. Glutamate formiminotransferase (EC 2.1.2.5) @ Glutamate formyltransferase, encoded by WP_001949495.1 or HMPREF1440_RS06180.
- 2-Amino-4-hydroxy-6-hydroxymethyl-7,8-dihydropteridine diphosphate + 4-Aminobenzoate => Dihydropteroate + Diphosphate in the cytoplasm. dihydropteroate synthase (EC 2.5.1.15), encoded by 1159068.3.1523_13.peg.
- 10-Formyltetrahydrofolate + ATP + 4 L-glutamate => 10-formyltetrahydrofolate-[Glu](5) + ADP + 3 H2O + H+ + phosphate in the cytoplasm. Folylpolyglutamate Synthetase (10Fthf) (EC 6.3.2.17), encoded by HMPREF1440_RS03795 and HMPREF1440_RS03795.
- meso-2,6-Diaminoheptanedioate + H2O + NADP+ <=> H+ + L-2-Amino-6-oxopimelate + NADPH + Ammonium in the cytoplasm. Meso-diaminopimelate D-dehydrogenase (EC 1.4.1.16), encoded by 1159068.3.527.peg.
- 7,8-dihydroneopterin 3-triphosphate(4-) + H2O => Dihydroneopterin monophosphate + H+ + Diphosphate in the cytoplasm. Dihydroneopterin triphosphate pyrophosphatase (EC 3.6.1.-), no gene assigned.
- Dihydroneopterin monophosphate + H2O => Dihydroneopterin + phosphate in the cytoplasm. Dihydroneopterin monophosphate dephosphorylase (EC 3.6.1.-), no gene assigned.
- Dihydroneopterin => 2-Amino-4-hydroxy-6-hydroxymethyl-7,8-dihydropteridine + glycolaldehyde in the cytoplasm. dihydroneopterin aldolase (EC 4.1.2.25), encoded by 1159068.3.1232_7.peg or 1159068.3.395_7.peg.
- 2-Amino-4-hydroxy-6-hydroxymethyl-7,8-dihydropteridine + ATP => 2-Amino-4-hydroxy-6-hydroxymethyl-7,8-dihydropteridine diphosphate + AMP + H+ in the cytoplasm. 2-amino-4-hydroxy-6-hydroxymethyldihydropteridine diphosphokinase (EC 2.7.6.3), encoded by 1159068.3.648.peg.
- 5-formyltetrahydrofolate(2-) + ATP => ADP + 5,10-Methenyltetrahydrofolate + phosphate in the cytoplasm. 5-Formethyltetrahydrofolate Cyclo-Ligase (EC 6.3.3.2), encoded by HMPREF1440_RS05060 or WP_001949281.1.
- H2O + 5,10-Methenyltetrahydrofolate <=> 10-Formyltetrahydrofolate + H+ in the cytoplasm. Methenyltetrahydrofolate Cyclohydrolase (EC 3.5.4.9), encoded by HMPREF1440_RS06500 and HMPREF1440_RS06500.
- 10-Formyltetrahydrofolate + H2O => Formate + H+ + 5,6,7,8-Tetrahydrofolate in the cytoplasm. formyltetrahydrofolate deformylase (EC 3.5.1.10), encoded by HMPREF1440_RS09880 or WP_025448333.1.
- 5,10-Methylenetetrahydrofolate + NADP+ <=> 5,10-Methenyltetrahydrofolate + NADPH in the cytoplasm. Methylenetetrahydrofolate Dehydrogenase (NADP) (EC 1.5.1.5), encoded by HMPREF1440_RS06500 and HMPREF1440_RS06500.
- 5-Methyltetrahydrofolate + NADP+ <=> 2 H+ + 5,10-Methylenetetrahydrofolate + NADPH in the cytoplasm. methylenetetrahydrofolate reductase NADPH2 (EC 1.5.1.20), no gene assigned.
- GTP + H2O => Formamidopyrimidine nucleoside triphosphate in the cytoplasm. GTP 7, 8-8, 9-Dihydrolase (EC 3.5.4.16), encoded by HMPREF1440_RS02935.
- Formamidopyrimidine nucleoside triphosphate + H2O => 2,5-Diaminopyrimidine nucleoside triphosphate + Formate + H+ in the cytoplasm. Formamidopyrimidine Nucleoside Triphosphate 7, 8-8, 9-Dihydrolase (EC 3.5.4.16), encoded by HMPREF1440_RS02935.
- 2,5-Diaminopyrimidine nucleoside triphosphate => 2,5-Diamino-6-(5-triphosphoryl-3,4-trihydroxy-2-oxopentyl)- amino-4-oxopyrimidine in the cytoplasm. GTP 7, 8-8, 9-Dihydrolase (EC 3.5.4.16), encoded by HMPREF1440_RS02935.
- 7,8-dihydroneopterin 3-triphosphate(4-) + H2O => 2,5-Diamino-6-(5-triphosphoryl-3,4-trihydroxy-2-oxopentyl)- amino-4-oxopyrimidine in the cytoplasm. 2-Amino-4-Hydroxy-6- (Erythro-1, 2, 3-Trihydroxypropyl) Dihydropteridine Triphosphate 7, 8-8, 9-Dihydrolase (EC 3.5.4.16), encoded by HMPREF1440_RS02935.

Subsystem: Folate metabolism